Phenylalanine, tyrosine and tryptophan biosynthesis in Thermodesulfobacterium commune DSM 2178
Subsystem of KBase model GCF_000734015.1, a genome-scale metabolic model of Thermodesulfobacterium commune DSM 2178. It holds 18 reactions and 14 genes.
The model file names no subsystems; reactions are grouped by the subsystem or pathway that their identifiers have in BiGG, VMH, KEGG or MetaCyc, so a group may be only a fragment of its pathway.

reaction | equation | compartment | EC | gene rule | PMID
Shikimate:NADP+ 3-oxidoreductase | NADP + Shikimate <-> NADPH + H+ + 3-Dehydroshikimate | cytosol | 1.1.1.25, 1.1.1.282 | HL41_RS01885 | -
L-arogenate:2-oxoglutarate aminotransferase | Oxaloacetate + Pretyrosine <-> L-Aspartate + Prephenate | cytosol | 2.6.1.57, 2.6.1.78 | HL41_RS01680 | -
prephenate hydro-lyase (decarboxylating; phenylpyruvate-forming) | H+ + Prephenate -> H2O + CO2 + Phenylpyruvate | cytosol | 4.2.1.51, 4.2.1.91 | HL41_RS01970 | -
Prephenate:NAD+ oxidoreductase(decarboxylating) | NAD + Prephenate -> NADH + CO2 + p-hydroxyphenylpyruvate | cytosol | 1.3.1.12 | - | -
Phosphoenolpyruvate:D-erythrose-4-phosphate C-(1-carboxyvinyl)transferase (phosphate hydrolysing, 2-carboxy-2-oxoethyl-forming) | H2O + Phosphoenolpyruvate + D-Erythrose4-phosphate -> Phosphate + DAHP | cytosol | 2.5.1.54, 4.1.2.15 | HL41_RS07565 | -
2-Dehydro-3-deoxy-D-arabino-heptonate 7-phosphate phosphate-lyase (cyclyzing) | DAHP -> Phosphate + 5-Dehydroquinate | cytosol | 4.2.3.4 | HL41_RS07615 | -
3-Dehydroquinate hydro-lyase | 5-Dehydroquinate -> H2O + 3-Dehydroshikimate | cytosol | 4.2.1.10 | - | -
ATP:shikimate 3-phosphotransferase | ATP + Shikimate -> ADP + H+ + 3-phosphoshikimate | cytosol | 2.7.1.71 | - | -
Phosphoenolpyruvate:3-phosphoshikimate 5-O-(1-carboxyvinyl)-transferase | Phosphoenolpyruvate + 3-phosphoshikimate <-> Phosphate + 5-O--1-Carboxyvinyl-3-phosphoshikimate | cytosol | 2.5.1.19 | HL41_RS01890 | -
5-O-(1-Carboxyvinyl)-3-phosphoshikimate phosphate-lyase (chorismate-forming) | 5-O--1-Carboxyvinyl-3-phosphoshikimate -> Phosphate + Chorismate | cytosol | 4.2.3.5 | HL41_RS00305 | -
Chorismate pyruvate-lyase (amino-accepting) | L-Glutamine + Chorismate -> Pyruvate + L-Glutamate + H+ + Anthranilate | cytosol | 4.1.3.27 | HL41_RS06910 and HL41_RS06905 | -
N-(5-Phospho-D-ribosyl)anthranilate:pyrophosphate phosphoribosyl-transferase | Anthranilate + PRPP -> PPi + H+ + N-5-phosphoribosyl-anthranilate | cytosol | 2.4.2.18 | HL41_RS06345 | -
N-(5-Phospho-beta-D-ribosyl)anthranilate ketol-isomerase | N-5-phosphoribosyl-anthranilate <-> 1-(2-carboxyphenylamino)-1-deoxyribulose 5-phosphate | cytosol | 5.3.1.24 | HL41_RS04585 | -
1-(2-Carboxyphenylamino)-1-deoxy-D-ribulose-5-phosphate carboxy-lyase(cyclizing) | H+ + 1-(2-carboxyphenylamino)-1-deoxyribulose 5-phosphate -> H2O + CO2 + Indoleglycerol phosphate | cytosol | 4.1.1.48 | HL41_RS03910 | -
(1S,2R)-1-C-(indol-3-yl)glycerol 3-phosphate D-glyceraldehyde-3-phosphate-lyase | Indoleglycerol phosphate <-> Glyceraldehyde3-phosphate + indol | cytosol | 4.1.2.8, 4.2.1.20 | HL41_RS07610 and HL41_RS07605 | -
L-serine hydro-lyase (adding indole; L-tryptophan-forming) | L-Serine + indol -> H2O + L-Tryptophan | cytosol | 4.2.1.122, 4.2.1.20 | HL41_RS07610 and HL41_RS07605 | -
chorismate pyruvate-lyase (amino-accepting; anthranilate-forming) | NH3 + Chorismate -> H2O + Pyruvate + H+ + Anthranilate | cytosol | 4.1.3.27 | HL41_RS06910 and HL41_RS06905 | -
Chorismate pyruvatemutase | Chorismate -> Prephenate | cytosol | 5.4.99.5 | - | -